Pathway: Biosynthesis of nucleotide sugars - Lacinutrix neustonica
KEGG pathway lnu01250
Organism: Lacinutrix neustonica (Prokaryotes > Bacteria > Bacteroidota > Lacinutrix)
Derived from the reference map by orthology, which does not show that the pathway is active here.
Class: Pathway map

## dTDP-L-Rha biosynthesis, Glc-1P => dTDP-L-Rha (module M00793, complete in this genome)
Step 1: D-Glucose 1-phosphate => dTDP-glucose. dTTP + D-Glucose 1-phosphate <=> Diphosphate + dTDP-glucose (R02328, EC 2.7.7.24). Catalysed by glucose-1-phosphate thymidylyltransferase: rfbA (N7U66_12870).
Step 2: dTDP-glucose => dTDP-4-oxo-6-deoxy-D-glucose. dTDP-glucose <=> dTDP-4-oxo-6-deoxy-D-glucose + H2O (R06513, EC 4.2.1.46). Catalysed by dTDP-glucose 4,6-dehydratase: rfbB (N7U66_12865), N7U66_13055.
Step 3: dTDP-4-oxo-6-deoxy-D-glucose <=> dTDP-4-dehydro-beta-L-rhamnose (R06514, EC 5.1.3.13). Catalysed by dTDP-4-dehydrorhamnose 3,5-epimerase: rfbC (N7U66_12875).
Step 4: dTDP-4-dehydro-beta-L-rhamnose => dTDP-L-rhamnose. dTDP-L-rhamnose + NADP+ <=> dTDP-4-dehydro-beta-L-rhamnose + NADPH + H+ (R02777, EC 1.1.1.133). Catalysed by dTDP-4-dehydrorhamnose reductase: rfbD (N7U66_12880).

## GDP-Man biosynthesis, Fru-6P => GDP-Man (module M01000, complete in this genome)
Step 1: D-Fructose 6-phosphate <=> D-Mannose 6-phosphate. D-Mannose 6-phosphate <=> D-Fructose 6-phosphate (R00772, EC 5.3.1.8). Catalysed by mannose-6-phosphate isomerase: N7U66_14930.
Step 2: D-Mannose 6-phosphate <=> D-Mannose 1-phosphate (R01818, EC 5.4.2.8). Catalysed by phosphomannomutase: glmM (N7U66_20995).
Step 3: D-Mannose 1-phosphate => GDP-mannose. GTP + D-Mannose 1-phosphate <=> Diphosphate + GDP-mannose (R00885, EC 2.7.7.13). Catalysed by mannose-1-phosphate guanylyltransferase: N7U66_07890.

## CMP-KDO biosynthesis, ribulose-5P => CMP-KDO (module M00063, partly present)
Step 1: D-Ribulose 5-phosphate => D-Arabinose 5-phosphate. D-Arabinose 5-phosphate <=> D-Ribulose 5-phosphate (R01530, EC 5.3.1.13). Catalysed by arabinose-5-phosphate isomerase: N7U66_19380.
Step 2: D-Arabinose 5-phosphate => 3-Deoxy-D-manno-octulosonate 8-phosphate. 3-Deoxy-D-manno-octulosonate 8-phosphate + Orthophosphate <=> Phosphoenolpyruvate + D-Arabinose 5-phosphate + H2O (R03254, EC 2.5.1.55). Catalysed by 2-dehydro-3-deoxyphosphooctonate aldolase (KDO 8-P synthase): kdsA (N7U66_07400).
Step 3: 3-Deoxy-D-manno-octulosonate 8-phosphate => 3-Deoxy-D-manno-octulosonate. Reaction R03350. No gene is listed for this step.
Step 4: 3-Deoxy-D-manno-octulosonate => CMP-3-deoxy-D-manno-octulosonate. CTP + 3-Deoxy-D-manno-octulosonate <=> Diphosphate + CMP-3-deoxy-D-manno-octulosonate (R03351, EC 2.7.7.38). Catalysed by 3-deoxy-manno-octulosonate cytidylyltransferase (CMP-KDO synthetase): kdsB (N7U66_04145).

## UDP-GalNAcA biosynthesis, UDP-GlcNAc => UDP-GalNAcA (module M01036, partly present)
Step 1: UDP-N-acetyl-alpha-D-glucosamine => UDP-N-acetyl-2-amino-2-deoxy-D-glucuronate. Reaction R00421. No gene is listed for this step.
Step 2: UDP-N-acetyl-2-amino-2-deoxy-D-glucuronate <=> UDP-N-acetyl-D-galactosaminuronic acid (R08706, EC 5.1.3.45). Catalysed by UDP-N-acetylglucosamine/UDP-N-acetyl-alpha-D-glucosaminouronate 4-epimerase: N7U66_19055.
Step 3: From the substrate of step 1: UDP-N-acetyl-alpha-D-glucosamine <=> UDP-N-acetyl-D-galactosamine (R00418, EC 5.1.3.7). Catalysed by UDP-N-acetylglucosamine/UDP-N-acetyl-alpha-D-glucosaminouronate 4-epimerase: N7U66_19055.
Step 4: UDP-N-acetyl-D-galactosamine => UDP-N-acetyl-D-galactosaminuronic acid. Reaction R06894. No gene is listed for this step.

## Further reactions
N-Acetyl-D-mannosamine 6-phosphate => N-Acetylneuraminate 9-phosphate. N-Acetylneuraminate 9-phosphate + Orthophosphate <=> N-Acetyl-D-mannosamine 6-phosphate + Phosphoenolpyruvate + H2O (R04435, EC 2.5.1.56, 2.5.1.57). Catalysed by sialic acid synthase: N7U66_19210.
UDP-N-acetyl-3-(1-carboxyvinyl)-D-glucosamine => UDP-N-acetylmuramate. UDP-N-acetylmuramate + NAD+ <=> UDP-N-acetyl-3-(1-carboxyvinyl)-D-glucosamine + NADH + H+ (R03191, EC 1.3.1.98). Catalysed by UDP-N-acetylmuramate dehydrogenase: murB (N7U66_09390).
UDP-N-acetyl-3-(1-carboxyvinyl)-D-glucosamine => UDP-N-acetylmuramate. UDP-N-acetylmuramate + NADP+ <=> UDP-N-acetyl-3-(1-carboxyvinyl)-D-glucosamine + NADPH + H+ (R03192, EC 1.3.1.98). Catalysed by UDP-N-acetylmuramate dehydrogenase: murB.
UDP-2-acetamido-2-deoxy-alpha-D-ribo-hex-3-uluronate => UDP-2-acetamido-3-amino-2,3-dideoxy-alpha-D-glucuronate. UDP-2-acetamido-2-deoxy-alpha-D-ribo-hex-3-uluronate + L-Glutamate <=> UDP-2-acetamido-3-amino-2,3-dideoxy-alpha-D-glucuronate + 2-Oxoglutarate (R10141, EC 2.6.1.98). Catalysed by UDP-2-acetamido-2-deoxy-ribo-hexuluronate aminotransferase: N7U66_09835.
1,6-Anhydro-N-acetyl-beta-muramate => N-Acetylmuramic acid 6-phosphate. ATP + 1,6-Anhydro-N-acetyl-beta-muramate + H2O <=> ADP + N-Acetylmuramic acid 6-phosphate (R12755, EC 2.7.1.170). Catalysed by anhydro-N-acetylmuramic acid kinase: N7U66_08060.
D-Mannose 6-phosphate => 3-Deoxy-D-glycero-D-galacto-non-2-ulopyranosonate 9-phosphate. Phosphoenolpyruvate + D-Mannose 6-phosphate + H2O <=> 3-Deoxy-D-glycero-D-galacto-non-2-ulopyranosonate 9-phosphate + Orthophosphate (R11439, EC 2.5.1.132). Catalysed by sialic acid synthase: N7U66_19210.
UDP-glucose => UDP-glucuronate. UDP-glucose + H2O + 2 NAD+ <=> UDP-glucuronate + 2 NADH + 2 H+ (R00286, EC 1.1.1.22). Catalysed by UDPglucose 6-dehydrogenase: N7U66_13050.
GDP-4-dehydro-6-deoxy-D-mannose => GDP-L-fucose. GDP-L-fucose + NADP+ <=> GDP-4-dehydro-6-deoxy-D-mannose + NADPH + H+ (R05692, EC 1.1.1.271). Catalysed by GDP-L-fucose synthase: N7U66_19150.

## Modules complete in this genome
dTDP-L-Rha biosynthesis, Glc-1P => dTDP-L-Rha (M00793)
GDP-Man biosynthesis, Fru-6P => GDP-Man (M01000)
